SRR9220443.asm1 (Gibbons-Lab/2021_microbiome_course_data): Exchange and demand reactions
Organism: an organism or community that the file does not name
246 reactions.

Boundary reactions, cytosol, leaves the system: 2-Octaprenyl-6-hydroxyphenol; P-Cresol; Lipoate (protein bound).

Boundary reactions, extracellular space, both ways: (R)-Propane-1,2-diol; (S)-Propane-1,2-diol; 1,4-alpha-D-glucan; 2,5-diketo-D-gluconate; 2-Dehydro-3-deoxy-D-gluconate; N 2 methyl 3 5 dinitrophenyl 4 methyl 3 5 dinitroaniline; 2 methylpropanoic acid; 2-Phosphoglycolate; 3,4-Dihydroxybenzoate; N N bis 3 5 dinitrotolyl amine; 3 AMP; 3 CMP; Guanosine 3 phosphate; 3 methylbutanoic acid; 3-Oxoadipate; 3 UMP; 4-Aminobutanoate; 4-Amino-5-hydroxymethyl-2-methylpyrimidine; 4-Hydroxy-benzyl alcohol; 4-Hydroxybenzoate; Trans 4 Hydroxy L proline; 4 Oxopentanoate; 5-Dehydro-D-gluconate; 5'-deoxyribose; L-alanine-L-glutamate; Alpha L Arabinan; L-Cysteate; 3 Hydroxy 4Z decenic acid; 3 hydroxydecanoic acid; 3 hydroxyoctanoic acid; 3 Hydroxytetradecanoic acid; D-Arabitol; L Arabinitol; Acetoacetate; Acetaldehyde; N-Acetyl-D-glucosamine; N-Acetyl-D-mannosamine; N-Acetylneuraminate; R Acetoin; Acetamide; Adenine; Adenosine; 2-Oxoglutarate; Beta-Alanine; Ala L asp L; Ala L glu L; D-Alanine; L-Alanine; D-Alanyl-D-alanine; N-Acetyl-D-glucosamine(anhydrous)N-Acetylmuramic acid; L-Arabinose; Alpha-L-Arabinan (3 subunits); Arbutin; L-Arginine; L-Ascorbate; L-Asparagine; L-Aspartate; Biotin; Benzoate; Benzyl alcohol; Calcium; Cellobiose; Cys Gly; Choline; N,N'-diacetylchitobiose; Citrate; Chloride; CO2; Carbon monoxide; Coenzyme A; Co2+; Creatine cytosol; L-Carnitine; Creatinine; Copper; L-Cysteine; Decanoate (n-C10:0); Dextrin; 4,5-dihydroxy-2,3-pentanedione; Deoxyribose; 1-deoxy-D-xylulose; Enterochelin; Ethanolamine; Fe2+; Iron (Fe3+); Fe(III)dicitrate; Ferrypyoverdine P putida KT2440 specific; Fe-enterobactin; Folate; D-Fructose; L-fuculose; D-Glucose 1-phosphate; Sn-Glycero-3-phosphocholine; Sn-Glycero-3-phosphoethanolamine; Glycerophosphoglycerol; Sn-Glycero-3-phospho-1-inositol; Glycerophosphoserine; Beta D-Galactose; D-Galactose; Galactitol; D-Glucosamine; Glycolaldehyde; D-Glucose; Alpha D-glucose; D Gluconate; D-Gluconate; D-Glucarate; L-Glutamine; L-Glutamate; Beta-1,3/1,4-glucan (Barley, n=4, Glc beta1->3,4 Glc); Beta-1,3/1,4-glucan (Barley, n=6, Glc beta1->3,4 Glc); Glutarate; Gly asn L; Gly asp L; Glycine; Gly glu L; Gly pro L C7H12N2O3; D-Glyceraldehyde; Glycine betaine; Glycerol 2-phosphate; Glycerol 3-phosphate; Glycerol; Glycolate; Reduced glutathione; Guanine; H2O; Hydrogen sulfide; H+; Bicarbonate; L-Histidine; Hydroquinone; Hexanoate (n-C6:0); Hypoxanthine; Isobutanol; L-Idonate; L-Isoleucine; Myo-Inositol; Iron bound extracellular staphyloferrin A; Iron bound extracellular staphyloferrin B; Potassium; Lactose; L-Leucine; Lipoate; Laminaribiose; L-Lysine; D-Malate; Maltose; Maltoheptaose; Maltohexaose; Maltotriose.

Boundary reactions, extracellular space, both ways: Maltotetraose; D-Mannose; Mannobiose (beta-1,4); Mannotriose (beta-1,4); Melibiose; Methanol; Met L ala L C8H16N2O3S; D-Methionine; L-Methionine; L methionine R oxide; L Methionine S oxide; L-methionine-R-sulfoxide; L-Methionine Sulfoxide; Magnesium; S-Methyl-L-methionine; Manganese; D-Mannitol 1-phosphate; D-Mannitol; Molybdate; Methanesulfonate; Nicotinamide; Ammonium; NMN; Nitrite; Nitrate; O2; Octadecenoate (n-C18:1); Octanoate (n-C8:0); Ornithine; Phenylacetaldehyde; Phenylethyl alcohol; Phenethylamine; L-Phenylalanine; Protoheme; Phosphate; (R)-Pantothenate; Propionate (n-C3:0); Propanoyl phosphate; Diphosphate; L-Proline; Proline-histidine-glutamine tripeptide; O-Phospho-L-serine; Putrescine; Pyoverdine P putida specific; Pyruvate; Alpha-D-Ribose 5-phosphate; Raffinose; Ribitol; D-Ribose; Riboflavin C17H20N4O6; L-Rhamnose; Sulfur; Salmochelin-S4; Salmochelin-S4-Fe-III; D-Sorbitol; Selenate; D-Serine; L-Serine; Serine-glutamine-glycine tripeptide; Shikimate; Selenite; Sulfate; Spermidine; Starch; Staphyloferrin A; Staphyloferrin B; Succinate; Sucrose; L-tartrate; Taurine; Thiamin; L-Threonine; L-Threonine O-3-phosphate; 2 4 6 Trinitrotoluene; Trehalose; L-Tryptophan; Thiosulfate; Trithionate; L-Tyrosine; Undecaprenyl diphosphate; Undecaprenyl phosphate; UMP; Uracil; Urate; Urea; Uridine; L-Valine; Xanthine; Xylotriose; D-Xylose; Xylan (4 backbone units, 1 glcur side chain); Xylobiose; Zinc.